Cardiolipin Biosynthesis CL(14:0/i-16:0/a-17:0/i-18:0) (SMP0278078)

Organism: Mus musculus
Category: Metabolite Pathway / Metabolic

Summary:
Cardiolipin (CL) is an important component of the inner mitochondrial membrane where it constitutes about 20% of the total lipid composition. It is essential for the optimal function of numerous enzymes that are involved in mitochondrial energy metabolism (Wikipedia). Cardiolipin biosynthesis occurs mainly in the mitochondria, but there also exists an alternative synthesis route for CDP-diacylglycerol that takes place in the endoplasmic reticulum. This second route may supplement this pathway. All membrane-localized enzymes are coloured dark green in the image. First, dihydroxyacetone phosphate (or glycerone phosphate) from glycolysis is used by the cytosolic enzyme glycerol-3-phosphate dehydrogenase [NAD(+)] to synthesize sn-glycerol 3-phosphate. Second, the mitochondrial outer membrane enzyme glycerol-3-phosphate acyltransferase esterifies an acyl-group to the sn-1 position of sn-glycerol 3-phosphate to form 1-acyl-sn-glycerol 3-phosphate (lysophosphatidic acid or LPA). Third, the enzyme 1-acyl-sn-glycerol-3-phosphate acyltransferase converts LPA into phosphatidic acid (PA or 1,2-diacyl-sn-glycerol 3-phosphate) by esterifying an acyl-group to the sn-2 position of the glycerol backbone. PA is then transferred to the inner mitochondrial membrane to continue cardiolipin synthesis. Fourth, magnesium-dependent phosphatidate cytidylyltransferase catalyzes the conversion of PA into CDP-diacylglycerol. Fifth, CDP-diacylglycerol--glycerol-3-phosphate 3-phosphatidyltransferase synthesizes phosphatidylglycerophosphate (PGP). Sixth, phosphatidylglycerophosphatase and protein-tyrosine phosphatase dephosphorylates PGP to form phosphatidylglycerol (PG). Last, cardiolipin synthase catalyzes the synthesis of cardiolipin by transferring a phosphatidyl group from a second CDP-diacylglycerol to PG. It requires a divalent metal cation cofactor.

References:
PMID 3027100, PMID 3755721, PMID 3015943, PMID 1721057, PMID 16682971, PMID 16141072